One subsystem of Path2Models BMID000000140222, a genome-scale metabolic model of Escherichia coli str. K-12 substr. MG1655: 16 reactions and 13 genes.
The model assigns no subsystems; reactions are grouped by the KEGG pathway of their KEGG reaction, so a group may be only a fragment of its pathway. Arrows are two-way because the pipeline did not curate directions.

reaction | equation | compartment | EC | gene rule | PMID
Acetyl-CoA:acetyl-CoA C-acetyltransferase | CoA + acetoacetyl-CoA(4-) <-> 2 acetyl-CoA(4-) | intracellular | 2.3.1.16, 2.3.1.9 | atoB [b2224] or yqeF [b2844] | -
1-Deoxy-D-xylulose-5-phosphate pyruvate-lyase (carboxylating) | H(+) + pyruvate + D-glyceraldehyde 3-phosphate <-> CO(2) + 1-deoxy-D-xylulose 5-phosphate(2-) | intracellular | 2.2.1.7 | dxs [b0420] | -
1-Deoxy-D-xylulose-5-phosphate isomeroreductase | H(+) + NADPH + 1-deoxy-D-xylulose 5-phosphate(2-) <-> 2-C-methyl-D-erythritol 4-phosphate(2-) + NADP(+) | intracellular | 1.1.1.267 | dxr [b0173] | -
CTP: 2-C-Methyl-D-erythritol 4-phosphate cytidylyltransferase | H(+) + diphosphate(3-) + 4-CDP-2-C-methyl-D-erythritol(2-) <-> H(+) + 2-C-methyl-D-erythritol 4-phosphate(2-) + CTP(3-) | intracellular | 2.7.7.60 | ispD [b2747] | -
dimethyallyl diphosphate:NADP+ oxidoreductase | Dimethylallyl diphosphate + H2O + NADP(+) <-> H(+) + NADPH + 1-hydroxy-2-methyl-2-(E)-butenyl 4-diphosphate | intracellular | 1.17.1.2 | ispH [b0029] | -
(E)-4-hydroxy-3-methylbut-2-en-1-yl-diphosphate:oxidized ferredoxin oxidoreductase (hydrating) | H(+) + 2-C-methyl-D-erythritol 2,4-cyclic diphosphate(2-) + 2 reduced ferredoxin <-> 2 oxidized ferredoxin + H2O + 1-hydroxy-2-methyl-2-(E)-butenyl 4-diphosphate | intracellular | 1.17.7.1 | ispG [b2515] | -
R08210 | Dimethylallyl diphosphate + H2O + NAD(+) <-> H(+) + NADH(2-) + 1-hydroxy-2-methyl-2-(E)-butenyl 4-diphosphate | intracellular | 1.17.1.2 | ispH [b0029] | -
isopentenyl-diphosphate:NAD(P)+ oxidoreductase | H2O + NADP(+) + Isopentenyl diphosphate <-> H(+) + NADPH + 1-hydroxy-2-methyl-2-(E)-butenyl 4-diphosphate | intracellular | 1.17.1.2 | ispH [b0029] | -
isopentenyl-diphosphate:NAD+ oxidoreductase | H2O + NAD(+) + Isopentenyl diphosphate <-> H(+) + NADH(2-) + 1-hydroxy-2-methyl-2-(E)-butenyl 4-diphosphate | intracellular | 1.17.1.2 | ispH [b0029] | -
ATP:4-(Cytidine 5'-diphospho)-2-C-methyl-D-erythritol 2-phosphotransferase | H(+) + 4-CDP-2-C-methyl-D-erythritol 2-phosphate + ADP <-> 4-CDP-2-C-methyl-D-erythritol(2-) + ATP | intracellular | 2.7.1.148 | ispE [b1208] | -
2-Phospho-4-(cytidine 5'-diphospho)-2-C-methyl-D-erythritol CMP-lyase (cyclizing) | 4-CDP-2-C-methyl-D-erythritol 2-phosphate <-> 2-C-methyl-D-erythritol 2,4-cyclic diphosphate(2-) + CMP | intracellular | 4.6.1.12 | ispF [b2746] | -
Isopentenyl-diphosphate delta3-delta2-isomerase | Dimethylallyl diphosphate <-> Isopentenyl diphosphate | intracellular | 5.3.3.2 | idi [b2889] | -
GPPSYN-RXN | Dimethylallyl diphosphate + Isopentenyl diphosphate <-> Geranyl diphosphate + diphosphate(3-) | intracellular | 2.5.1.1, 2.5.1.10, 2.5.1.29 | ispA [b0421] | -
Geranyl-diphosphate:isopentenyl-diphosphate geranyltrans-transferase | Geranyl diphosphate + Isopentenyl diphosphate <-> diphosphate(3-) + Farnesyl diphosphate | intracellular | 2.5.1.1, 2.5.1.10, 2.5.1.29 | ispA [b0421] | -
(2E,6E)-farnesyl-diphosphate:isopentenyl-diphosphate cistransferase (adding 8 isopentenyl units) | Farnesyl diphosphate + 8 Isopentenyl diphosphate <-> 8 diphosphate(3-) + Undecaprenyl diphosphate | intracellular | 2.5.1.31 | ispU [b0174] | -
(2E,6E)-farnesyl-diphosphate:isopentenyl-diphosphate farnesyltranstransferase (adding 5 isopentenyl units) | Farnesyl diphosphate + 5 Isopentenyl diphosphate <-> 5 diphosphate(3-) + all-trans-Octaprenyl diphosphate | intracellular | 2.5.1.90 | ispB [b3187] | -

Subsystem: Terpenoid backbone biosynthesis